AGORA2 Enterococcus faecalis T17: Valine, leucine, and isoleucine metabolism
Organism: Enterococcus faecalis T17
14 reactions and 7 genes.

1. (S)-2-methylbutanoyl-CoA:enzyme N6-(dihydrolipoyl)lysine S-(2-methylbutanoyl)transferase, EC 2.3.1.168
   2-methylbutanoyl-CoA(4-) + dihydrolipoamide ⇌ S-(2-Methylbutanoyl)-dihydrolipoamide + CoA  (cytosol)
   Genes: WMQ_RS11695

2. 3-methylbutanoyl-CoA:enzyme N6-(dihydrolipoyl)lysine, EC 2.3.1.168
   dihydrolipoamide + Isovaleryl-CoA ⇌ S-(2-Methylbutanoyl)-dihydrolipoamide + CoA  (cytosol)
   Genes: WMQ_RS11695

3. LPAMMBT2, EC 1.2.4.4
   2-Methyl-1-hydroxybutyl-TPP + lipoamide ⇌ S-(2-Methylbutanoyl)-dihydrolipoamide + Thiamine diphosphate  (cytosol)
   Genes: WMQ_RS11705 and WMQ_RS11700

4. Branched-chain alpha-keto acid dehydrogenase, E1 component, beta subunit (EC 1.2.4.4)
   3-methyl-2-oxobutanoate + H+ + Thiamine diphosphate → 2-Methyl-1-hydroxypropyl-TPP + CO2  (cytosol)
   Genes: WMQ_RS11700 and WMQ_RS11705

5. LPAMMPT, EC 1.2.4.4
   2-Methyl-1-hydroxypropyl-TPP + lipoamide ⇌ S-(2-Methylpropanoyl)-dihydrolipoamide + Thiamine diphosphate  (cytosol)
   Genes: WMQ_RS11705 and WMQ_RS11700

6. 2-methylpropanoyl-coa[c]:enzyme N6-(dihydrolipoyl)lysine, EC 2.3.1.168
   dihydrolipoamide + isobutyryl-CoA(4-) ⇌ S-(2-Methylpropanoyl)-dihydrolipoamide + CoA  (cytosol)
   Genes: WMQ_RS11695

7. 3 methyl 2 oxopentanoate decarboxylase, EC 1.2.4.4
   3-methyl-2-oxopentanoate + H+ + Thiamine diphosphate → 2-Methyl-1-hydroxybutyl-TPP + CO2  (cytosol)
   Genes: WMQ_RS11705 and WMQ_RS11700

8. 4-methyl-2-oxopentanoate decarboxylase, EC 1.2.4.4
   4-methyl-2-oxopentanoate + H+ + Thiamine diphosphate → 3-Methyl-1-hydroxybutyl-TPP + CO2  (cytosol)
   Genes: WMQ_RS11705 and WMQ_RS11700

9. LPAMMBT, EC 1.2.4.4
   3-Methyl-1-hydroxybutyl-TPP + lipoamide ⇌ S-(3-Methylbutanoyl)-dihydrolipoamide + Thiamine diphosphate  (cytosol)
   Genes: WMQ_RS11700 and WMQ_RS11705

10. pyruvatethiamin diphosphate acetaldehydetransferase, EC 2.2.1.6
   H+ + Pyruvate + Thiamine diphosphate → CO2 + Hydroxy ethyl Thiamin diphosphate  (cytosol)
   Genes: WMQ_RS09540 or (WMQ_RS10290 and WMQ_RS10285)

11. Lipoamide synthase, EC 1.2.4.1
   S-Acetyldihydrolipoamide + Thiamine diphosphate → Hydroxy ethyl Thiamin diphosphate + lipoamide  (cytosol)
   Genes: WMQ_RS10285 and WMQ_RS10290

12. Isoleucine Transaminase, EC 2.6.1.42
   2-Oxoglutarate + L-isoleucine ⇌ 3-methyl-2-oxopentanoate + L-glutamate  (cytosol)
   Genes: 1169292.3.1747_18.peg

13. Leucine Transaminase, EC 2.6.1.42, 2.6.1.6, 2.6.1.67
   2-Oxoglutarate + L-leucine ⇌ 4-methyl-2-oxopentanoate + L-glutamate  (cytosol)
   Genes: 1169292.3.1747_18.peg

14. Valine Transaminase, EC 2.6.1.42, 2.6.1.6
   2-Oxoglutarate + L-valine ⇌ 3-methyl-2-oxobutanoate + L-glutamate  (cytosol)
   Genes: 1169292.3.1747_18.peg

Genes: WMQ_RS11695, WMQ_RS11700, WMQ_RS11705, WMQ_RS09540, WMQ_RS10290, WMQ_RS10285, 1169292.3.1747_18.peg